One subsystem of AGORA2 Acinetobacter radioresistens NIPH 2130, a genome-scale metabolic model of Acinetobacter radioresistens NIPH 2130, version 2.01: 18 reactions and 4 genes.

1. Hydrolysis of L-alanyl-L-aspartate, EC 3.4.11.23
   L-alanyl-L-aspartate + Water <-> L-alanine + L-aspartate  (cytosol)
   Genes: (g.31202.CDS.1921 or g.31202.CDS.484) or g.31202.CDS.1467 or g.31202.CDS.2663

2. Hydrolysis of L-alanyl-L-glutamine, EC 3.4.11.23
   L-alanyl-L-glutamine + Water <-> L-alanine + L-glutamine  (cytosol)
   Genes: (g.31202.CDS.484 or g.31202.CDS.1921) or g.31202.CDS.1467 or g.31202.CDS.2663

3. Hydrolysis of L-alanyl-L-glutamate, EC 3.4.11.23
   L-alanyl-L-glutamate + Water <-> L-alanine + L-glutamate  (cytosol)
   Genes: (g.31202.CDS.484 or g.31202.CDS.1921) or g.31202.CDS.1467 or g.31202.CDS.2663

4. Hydrolysis of L-alanylglycine, EC 3.4.11.23
   L-alanylglycine + Water <-> L-alanine + Glycine  (cytosol)
   Genes: (g.31202.CDS.484 or g.31202.CDS.1921) or g.31202.CDS.1467 or g.31202.CDS.2663

5. Hydrolysis of L-alanyl-L-histidine, EC 3.4.11.23
   L-alanyl-L-histidine + Water <-> L-alanine + L-histidine  (cytosol)
   Genes: (g.31202.CDS.1921 or g.31202.CDS.484) or g.31202.CDS.1467 or g.31202.CDS.2663

6. Hydrolysis of L-alanyl-L-leucine, EC 3.4.11.23
   L-alanyl-L-leucine + Water <-> L-alanine + L-leucine  (cytosol)
   Genes: (g.31202.CDS.1921 or g.31202.CDS.484) or g.31202.CDS.1467 or g.31202.CDS.2663

7. Hydrolysis of L-alanyl-L-threonine, EC 3.4.11.23
   L-alanyl-L-threonine + Water <-> L-alanine + L-threonine  (cytosol)
   Genes: (g.31202.CDS.484 or g.31202.CDS.1921) or g.31202.CDS.1467 or g.31202.CDS.2663

8. Hydrolysis of L-methionyl-L-alanine, EC 3.4.11.23
   Water + L-methionyl-L-alanine <-> L-alanine + L-methionine  (cytosol)
   Genes: (g.31202.CDS.1921 or g.31202.CDS.484) or g.31202.CDS.1467 or g.31202.CDS.2663

9. Hydrolysis of Glycyl-L-methionine, EC 3.4.11.23
   Glycyl-L-methionine + Water <-> Glycine + L-methionine  (cytosol)
   Genes: (g.31202.CDS.484 or g.31202.CDS.1921) or g.31202.CDS.1467 or g.31202.CDS.2663

10. Hydrolysis of Glycyl-L-asparagine, EC 3.4.11.23
   Glycyl-L-asparagine + Water <-> L-asparagine + Glycine  (cytosol)
   Genes: (g.31202.CDS.1921 or g.31202.CDS.484) or g.31202.CDS.1467 or g.31202.CDS.2663

11. Hydrolysis of Glycyl-L-aspartate, EC 3.4.11.23
   Glycyl-L-aspartate + Water <-> L-aspartate + Glycine  (cytosol)
   Genes: (g.31202.CDS.484 or g.31202.CDS.1921) or g.31202.CDS.1467 or g.31202.CDS.2663

12. Hydrolysis of Glycyl-L-glutamine, EC 3.4.11.23
   Glycyl-L-glutamine + Water <-> L-glutamine + Glycine  (cytosol)
   Genes: (g.31202.CDS.484 or g.31202.CDS.1921) or g.31202.CDS.1467 or g.31202.CDS.2663

13. Hydrolysis of Glycyl-L-glutamate, EC 3.4.11.23
   Glycyl-L-glutamate + Water <-> L-glutamate + Glycine  (cytosol)
   Genes: (g.31202.CDS.1921 or g.31202.CDS.484) or g.31202.CDS.1467 or g.31202.CDS.2663

14. Hydrolysis of Glycylleucine, EC 3.4.11.2
   Glycylleucine + Water <-> Glycine + L-leucine  (cytosol)
   Genes: (g.31202.CDS.1921 or g.31202.CDS.484) or g.31202.CDS.1467 or g.31202.CDS.2663

15. Hydrolysis of Glycylphenylalanine, EC 3.4.11.2
   Glycylphenylalanine + Water <-> Glycine + L-phenylalanine  (cytosol)
   Genes: (g.31202.CDS.1921 or g.31202.CDS.484) or g.31202.CDS.1467 or g.31202.CDS.2663

16. Hydrolysis of Prolylglycine, EC 3.4.13.18
   Glycylproline + Water <-> Glycine + L-proline  (cytosol)
   Genes: (g.31202.CDS.1921 or g.31202.CDS.484) or g.31202.CDS.1467 or g.31202.CDS.2663

17. Hydrolysis of Glycyl-L-tyrosine, EC 3.4.11.23
   Glycyl-L-tyrosine + Water <-> Glycine + L-tyrosine  (cytosol)
   Genes: (g.31202.CDS.1921 or g.31202.CDS.484) or g.31202.CDS.1467 or g.31202.CDS.2663

18. Gly-Cys aminopeptidase
   Gly-Cys + Water -> L-cysteine + Glycine  (cytosol)
   Genes: (g.31202.CDS.1921 or g.31202.CDS.484) or g.31202.CDS.1467 or g.31202.CDS.2663

Subsystem: Peptide metabolism